One subsystem of Gut microbiome atlas model msp_1458, a genome-scale metabolic model of [Christensenellaceae] bacterium Phil10 (metagenomic species pangenome msp_1458): 10 reactions.
The model file names no subsystems; reactions are grouped by the subsystem or pathway that their identifiers have in BiGG, VMH, KEGG or MetaCyc, so a group may be only a fragment of its pathway.

reaction | equation | compartment | EC | gene rule | PMID
ATP:glycerone phosphotransferase | ATP + Glycerone → ADP + Glycerone-phosphate | cytosol | 2.7.1.29 | - | -
Glycerol:NAD+ oxidoreductase | NADH + H+ + D-Glyceraldehyde → NAD + Glycerol | cytosol | 1.1.1.1, 1.1.1.2, 1.1.1.21, 1.1.1.72 | - | -
Glycerol:NADP+ oxidoreductase | NADPH + H+ + D-Glyceraldehyde → NADP + Glycerol | cytosol | 1.1.1.1, 1.1.1.2, 1.1.1.21, 1.1.1.72 | - | -
acyl-CoA:sn-glycerol-3-phosphate 1-O-acyltransferase | Glycerol-3-phosphate + Acyl-CoA → CoA + 1-Acyl-sn-glycerol 3-phosphate | cytosol | 2.3.1.15 | - | -
ATP:1,2-diacylglycerol 3-phosphotransferase | ATP + 1,2-Diacyl-sn-glycerol → ADP + 1,2-diacyl-sn-glycerol 3-phosphate | cytosol | 2.7.1.107 | - | -
1,2-Diacyl-sn-glycerol acylhydrolase | H2O + 1,2-Diacyl-sn-glycerol → Carboxylic acid + H+ + Glyceride | cytosol | 3.1.1.3, 3.1.1.79 | - | -
Glycerol-ester acylhydrolase | H2O + Glyceride → Carboxylic acid + H+ + Glycerol | cytosol | 3.1.1.23, 3.1.1.79 | - | -
UDPglucose:1,2-diacylglycerol 3-D-glucosyltransferase | UDP-glucose + 1,2-Diacyl-sn-glycerol ⇌ UDP + Glcbeta1->3acyl2Gro | cytosol | 2.4.1.157 | - | -
Diglucosyl diacylglycerol synthase | UDP-glucose + Glcbeta1->3acyl2Gro ⇌ UDP + Diglucosyl-diacylglycerol | cytosol | 2.4.1.- | - | -
Digalactosyl-diacylglycerol galactohydrolase | H2O + DGDG → Galactose + MGDG | cytosol | 3.2.1.22 | - | -

Subsystem: Glycerolipid metabolism